bacilysin biosynthesis in Parabacteroides merdae ATCC 43184
Subsystem of Generated by homology with MetaCyc database (JunGeng/Microbiota-D3), a genome-scale metabolic model of Parabacteroides merdae ATCC 43184. It holds 3 reactions and 3 genes.

1. chorismate mutase, EC 5.4.99.5
   chorismate <=> prephenate  (system)
   Genes: DY317_RS17245

2. 3-[(2S,5R)-5-hydroxy-7-oxabicyclo[4.1.0]heptan-2-yl]-2-oxopropanoate aminotransferase
   3-[(2S,5R)-5-hydroxy-7-oxabicyclo[4.1.0]heptan-2-yl]-2-oxopropanoate + L-phenylalanine <=> L-dihydroanticapsin + 3-phenyl-2-oxopropanoate  (system)
   Genes: DY317_RS17240
   Evidence: PMID 20052993

3. dihydroanticapsin dehydrogenase, EC 1.1.1.385
   L-dihydroanticapsin + NAD+ => L-anticapsin + NADH + H+  (system)
   Genes: DY317_RS05685